Achromobacter xylosoxidans GCA_000186185.1 (cristalzucsd/Achromobacter_xylosoxidans): Histidine metabolism
Organism: Achromobacter xylosoxidans
14 reactions and 18 genes.
The model file names no subsystems; reactions are grouped by the subsystem or pathway that their identifiers have in BiGG, VMH, KEGG or MetaCyc, so a group may be only a fragment of its pathway.

1. Phosphoribosylpyrophosphate synthetase (PRPPS), EC 2.7.6.1
   Alpha-D-Ribose 5-phosphate + ATP ⇌ H+ + 5-Phospho-alpha-D-ribose 1-diphosphate + AMP  (cytoplasm)
   Genes: G_EFV85787__46__1 [EFV85787.1]
   MetaNetX MNXR103215

2. ATP phosphoribosyltransferase (ATPPRT), EC 2.4.2.17
   ATP + 5-Phospho-alpha-D-ribose 1-diphosphate → 1-(5-Phosphoribosyl)-ATP + Diphosphate  (cytoplasm)
   Genes: G_EFV83716__46__1 [EFV83716.1] and G_EFV83861__46__1 [EFV83861.1]
   Rhea 18476, 18475; KEGG R01071; MetaNetX MNXR96132

3. Phosphoribosyl-ATP pyrophosphatase (PRATPP), EC 3.6.1.31
   1-(5-Phosphoribosyl)-ATP + H2O → 1-(5-Phosphoribosyl)-AMP + H+ + Diphosphate  (cytoplasm)
   Genes: G_EFV83708__46__1 [EFV83708.1]
   Rhea 22829, 22828; KEGG R04035; MetaNetX MNXR103155

4. Phosphoribosyl-AMP cyclohydrolase (PRAMPC), EC 3.5.4.19
   1-(5-Phosphoribosyl)-AMP + H2O → 1-(5-Phosphoribosyl)-5-[(5-phosphoribosylamino)methylideneamino]imidazole-4-carboxamide  (cytoplasm)
   Genes: G_EFV83709__46__1 [EFV83709.1]
   Rhea 20049, 20050; KEGG R04037; MetaNetX MNXR103154

5. 1-(5-phosphoribosyl)-5-[(5-phosphoribosylamino)methylideneamino)imidazole-4-carboxamide isomerase (PRMICI), EC 5.3.1.16
   1-(5-Phosphoribosyl)-5-[(5-phosphoribosylamino)methylideneamino]imidazole-4-carboxamide ⇌ 5-[(5-phospho-1-deoxyribulos-1-ylamino)methylideneamino]-1-(5-phosphoribosyl)imidazole-4-carboxamide  (cytoplasm)
   Genes: G_EFV83711__46__1 [EFV83711.1]
   Rhea 15471, 15472; KEGG R04640; MetaNetX MNXR103169

6. Imidazole-glycerol-3-phosphate synthase (IG3PS), EC 4.1.3.-, 2.4.2.-
   L-Glutamine + 5-[(5-phospho-1-deoxyribulos-1-ylamino)methylideneamino]-1-(5-phosphoribosyl)imidazole-4-carboxamide → H+ + 5-Amino-1-(5-Phospho-D-ribosyl)imidazole-4-carboxamide + D-erythro-1-(Imidazol-4-yl)glycerol 3-phosphate + L-Glutamate  (cytoplasm)
   Genes: G_EFV83712__46__1 [EFV83712.1] and G_EFV83710__46__1 [EFV83710.1]
   Rhea 24796, 24794; KEGG R04558; MetaNetX MNXR100811

7. Imidazoleglycerol-phosphate dehydratase (IGPDH), EC 4.2.1.19
   D-erythro-1-(Imidazol-4-yl)glycerol 3-phosphate → 3-(Imidazol-4-yl)-2-oxopropyl phosphate + H2O  (cytoplasm)
   Genes: G_EFV83713__46__1 [EFV83713.1]
   Rhea 11041, 11043; KEGG R03457; MetaNetX MNXR100813

8. Histidinol-phosphate transaminase (HSTPT), EC 2.6.1.9
   L-Glutamate + 3-(Imidazol-4-yl)-2-oxopropyl phosphate → 2-Oxoglutarate + L-Histidinol phosphate  (cytoplasm)
   Genes: G_EFV83714__46__1 [EFV83714.1] or G_EFV83856__46__1 [EFV83856.1]
   Rhea 23747, 23745; KEGG R03243; MetaNetX MNXR95852

9. Histidinol-phosphatase (HISTP), EC 3.1.3.15
   L-Histidinol phosphate + H2O → Phosphate + L-Histidinol  (cytoplasm)
   Genes: G_EFV82936__46__1 [EFV82936.1] or G_EFV82268__46__1 [EFV82268.1]
   Rhea 14466, 14467; KEGG R03013; MetaNetX MNXR100642

10. Histidinol dehydrogenase (HISTD), EC 1.1.1.23
   2 NAD+ + H2O + L-Histidinol → 3 H+ + L-Histidine + 2 NADH  (cytoplasm)
   Genes: G_EFV83715__46__1 [EFV83715.1]
   Rhea 20641, 20642; KEGG R01158; MetaNetX MNXR100587

11. Histidase r (HISDr), EC 4.3.1.3
   L-Histidine → Ammonium + Urocanate  (cytoplasm)
   Genes: G_EFV84503__46__1 [EFV84503.1]

12. Urocanase (URCN), EC 4.2.1.49
   H2O + Urocanate → 4-Imidazolone-5-propanoate  (cytoplasm)
   Genes: G_EFV84501__46__1 [EFV84501.1]

13. 4 Imidazolone 5 propanoate propionase (4IZ5PPH)
   H2O + 4-Imidazolone-5-propanoate → N-Formimino-L-glutamate  (cytoplasm)
   Genes: G_EFV84504__46__1 [EFV84504.1]

14. N Formimino L glutamate formiminohydrolase (NFLGLNH)
   H2O + N-Formimino-L-glutamate → L-Glutamate + Formamide  (cytoplasm)
   Genes: G_EFV86373__46__1 [EFV86373.1]

Genes: G_EFV83716__46__1, G_EFV83861__46__1, G_EFV83715__46__1, G_EFV83713__46__1, G_EFV85787__46__1, G_EFV83708__46__1, G_EFV83711__46__1, G_EFV83709__46__1, G_EFV83714__46__1, G_EFV83856__46__1, G_EFV82936__46__1, G_EFV82268__46__1, G_EFV84503__46__1, G_EFV84501__46__1, G_EFV84504__46__1, G_EFV86373__46__1, G_EFV83712__46__1, G_EFV83710__46__1